# TCA Cycle (SMP0518327)

Organism: Brevundimonas diminuta 470-4
Category: Metabolite Pathway / Metabolic
Propagated by homology from SMP0000802

## Description
The citric acid cycle (also named tricarboxylic acid (TCA) cycle or the Krebs cycle), is a collection of 9 enzyme-catalyzed chemical reactions that occur in all living cells undergoing aerobic respiration. The citric acid cycle itself was officially identified in 1937 by Hans Adolf Krebs, who received the Nobel Prize for this discovery in 1953. In eukaryotes, the citric acid cycle occurs in the mitochondria. In prokaryotes, the TCA cycle occurs in the cytoplasm. The TCA cycle starts with acetyl-CoA, which is the “fuel†for the entire cycle. This important molecule comes from the breakdown of glycogen (a stored form of glucose), fats, and many amino acids. At beginning, acetyl-CoA first transfers its 2-carbon acetyl group to the 4-carbon acceptor compound called oxaloacetate to form the 6-carbon compound (citrate) for which the cycle is named. The resulting citrate will have numbers of chemical transformations, whereby it loses one carboxyl group (leading to the 5-carbon compound called alpha-ketoglutarate) and then a second carboxyl group (leading to the 4-carbon compound called succinate). Succinate molecule is further oxidized to fumarate, then malate and finally oxaloacetate. The regeneration of the 4-carbon oxaloacetate, allows the TCA cycle to continue. Oxidation step generates energy that is transferring energy-rich electrons for NAD+ to form NADH in TCA cycle. Each acetyl group will generate 3 NADH in TCA cycle.